374_genome (pavan-kumar-s/community_modelling): octane oxidation
Organism: an organism or community that the file does not name
25 reactions and 1 gene.

- H2O + NADP + 2,5-Dioxopentanoate <-> 2 H+ + 2-Oxoglutarate + NADPH in the cytosol. 2,5-dioxopentanoate:NADP+ 5-oxidoreductase (EC 1.2.1.3, 1.1.1.70), encoded by NODE_2_489665_488328.
- H2O + NAD + Acetaldehyde -> 2 H+ + NADH + Acetate in the cytosol. Acetaldehyde:NAD+ oxidoreductase (EC 1.2.1.3, 1.1.1.70), encoded by NODE_2_489665_488328.
- 2 H+ + NADH + beta-Alanine <-> H2O + NAD + 3-Aminopropanal in the cytosol. 3-aminopropanal:NAD+ oxidoreductase (EC 1.2.1.3, 1.1.1.70), encoded by NODE_2_489665_488328.
- H2O + NAD + D-Glyceraldehyde -> 2 H+ + NADH + Glycerate in the cytosol. D-Glyceraldehyde:NAD+ oxidoreductase (EC 1.2.1.3, 1.1.1.70), encoded by NODE_2_489665_488328.
- H2O + NADP + 4-Aminobutanal -> 2 H+ + NADPH + GABA in the cytosol. 4-Aminobutyraldehyde:NAD+ oxidoreductase (EC 1.2.1.3, 1.1.1.70), encoded by NODE_2_489665_488328.
- H2O + NAD + 4-Aminobutanal -> 2 H+ + NADH + GABA in the cytosol. 4-aminobutanal:NAD+ 1-oxidoreductase (EC 1.2.1.3, 1.1.1.70), encoded by NODE_2_489665_488328.
- H2O + NAD + Indoleacetaldehyde <-> 2 H+ + NADH + Indoleacetate in the cytosol. Indole-3-acetaldehyde:NAD+ oxidoreductase (EC 1.2.1.3, 1.1.1.70), encoded by NODE_2_489665_488328.
- H2O + NAD + 2-Propyn-1-al <-> 2 H+ + NADH + Propynoate in the cytosol. 2-Propyn-1-al:NAD+ oxidoreductase (EC 1.2.1.3, 1.1.1.70), encoded by NODE_2_489665_488328.
- 2 H2O + NAD + Glucurone -> 3 H+ + NADH + D-Glucarate in the cytosol. D-Glucuronolactone:NAD+ oxidoreductase (EC 1.2.1.3, 1.1.1.70), encoded by NODE_2_489665_488328.
- H2O + NAD + 4-Trimethylammoniobutanal <-> 2 H+ + NADH + gamma-butyrobetaine in the cytosol. 4-Trimethylammoniobutanal:NAD+ 1-oxidoreductase (EC 1.2.1.3, 1.1.1.70), encoded by NODE_2_489665_488328.
- H2O + NAD + Protocatechuatealdehyde <-> 2 H+ + NADH + Homoprotocatechuate in the cytosol. 3,4-Dihydroxyphenylacetaldehyde:NAD+ oxidoreductase (EC 1.2.1.3, 1.1.1.70), encoded by NODE_2_489665_488328.
- H2O + NAD + 3-Oxo-2-methylpropanoate <-> 2 H+ + NADH + Methylmalonate in the cytosol. (S)-Methylmalonate semialdehyde:NAD+ oxidoreductase (EC 1.2.1.3, 1.1.1.70), encoded by NODE_2_489665_488328.
- H2O + NAD + Imidazole acetaldehyde <-> 2 H+ + NADH + 4-Imidazoleacetate in the cytosol. Imidazole acetaldehyde:NAD+ oxidoreductase (EC 1.2.1.3, 1.1.1.70), encoded by NODE_2_489665_488328.
- H2O + NAD + 3alpha,7alpha-Dihydroxy-5beta-cholestan-26-al <-> 2 H+ + NADH + 3alpha,7alpha-Dihydroxy-5beta-cholestanate in the cytosol. 3alpha,7alpha-Dihydroxy-5beta-cholestan-26-al:NAD+ oxidoreductase (EC 1.2.1.3, 1.1.1.70), encoded by NODE_2_489665_488328.
- H2O + NAD + 3,4-Dihydroxymandelaldehyde <-> 2 H+ + NADH + Dihydroxymandelic acid in the cytosol. 3,4-Dihydroxymandelaldehyde:NAD+ oxidoreductase (EC 1.2.1.3, 1.1.1.70), encoded by NODE_2_489665_488328.
- H2O + NAD + 3-Methoxy-4-hydroxyphenylglycolaldehyde <-> 2 H+ + NADH + Vanillylmandelic acid in the cytosol. 3-Methoxy-4-hydroxyphenylglycolaldehyde:NAD+ oxidoreductase (EC 1.2.1.3, 1.1.1.70), encoded by NODE_2_489665_488328.
- H2O + NAD + 5-Hydroxyindoleacetaldehyde <-> 2 H+ + NADH + 5-Hydroxyindoleacetate in the cytosol. 5-Hydroxyindoleacetaldehyde:NAD+ oxidoreductase (EC 1.2.1.3, 1.1.1.70), encoded by NODE_2_489665_488328.
- H2O + NAD + N4-Acetylaminobutanal <-> 2 H+ + NADH + 4-Acetamidobutanoate in the cytosol. N4-Acetylaminobutanal:NAD+ oxidoreductase (EC 1.2.1.3, 1.1.1.70), encoded by NODE_2_489665_488328.
- H2O + NAD + 2-Chloroethanal <-> 2 H+ + NADH + Chloroacetic acid in the cytosol. Chloroacetaldehyde:NAD+ oxidoreductase (EC 1.2.1.3, 1.1.1.70), encoded by NODE_2_489665_488328.
- H2O + NAD + Perillaldehyde <-> 2 H+ + NADH + Perillic acid in the cytosol. Aldehyde:NAD+ oxidoreductase (EC 1.2.1.3, 1.1.1.70), encoded by NODE_2_489665_488328.
- H2O + NAD + octanal <-> 2 H+ + NADH + octanoate in the cytosol. 1-octanal dehydrogenase (NAD+) (EC 1.2.1.3, 1.1.1.70), encoded by NODE_2_489665_488328.
- H2O + NAD + 1-Octanal <-> 2 H+ + NADH + octanoate in the cytosol. fatty aldehyde dehydrogenase (EC 1.2.1.3, 1.1.1.70), encoded by NODE_2_489665_488328.
- H2O + NADP + Acetaldehyde -> 2 H+ + NADPH + Acetate in the cytosol. aldehyde dehydrogenase, putative / antiquitin, putative (EC 1.2.1.3, 1.1.1.70), encoded by NODE_2_489665_488328.
- H2O + NAD + 3-Butyn-1-al <-> 2 H+ + NADH + 3-Butynoate in the cytosol. 3-Butyn-1-al:NAD+ oxidoreductase (EC 1.2.1.3, 1.1.1.70), encoded by NODE_2_489665_488328.
- H2O + NAD + 2-Oxopropanal -> 2 H+ + NADH + Pyruvate in the cytosol. ALDEHYDE DEHYDROGENASE (EC 1.2.1.3, 1.1.1.70), encoded by NODE_2_489665_488328.